F3M07 (sirno/niche_expansion_data): Transport, Outer Membrane
Organism: an organism or community that the file does not name
29 reactions and 19 genes.
The model file names no subsystems; reactions are grouped by the subsystem or pathway that their identifiers have in BiGG, VMH, KEGG or MetaCyc, so a group may be only a fragment of its pathway.

reaction | equation | compartment | EC | gene rule | PMID
3_4DHBZt2: 3,4DHBZt2 | 3,4-Dihydroxybenzoate [extracellular space] ⇌ 3,4-Dihydroxybenzoate [periplasm] | several | - | SEED_fig_6666666_304739_peg_135 | -
3MBtex: 3-methylbutanoic acid transport via diffusion (extracellular to periplasm) | 3-Methylbutanoic acid [extracellular space] ⇌ 3-Methylbutanoic acid [periplasm] | several | - | SEED_fig_6666666_304739_peg_2605 or SEED_fig_6666666_304739_peg_2997 | -
4HBALDtex: 4-hydroxybenzaldehyde transport via diffusion (extracellular to periplasm) | 4-Hydroxybenzaldehyde [extracellular space] ⇌ 4-Hydroxybenzaldehyde [periplasm] | several | - | SEED_fig_6666666_304739_peg_2605 or SEED_fig_6666666_304739_peg_2997 | -
4HBZtex: 4-Hydroxybenzoate transport (extracellular) | 4-Hydroxybenzoate [extracellular space] ⇌ 4-Hydroxybenzoate [periplasm] | several | - | SEED_fig_6666666_304739_peg_2605 or SEED_fig_6666666_304739_peg_2997 | -
ASO4tex: Arsenate transporter (extracellular to periplasm) | Arsenate [extracellular space] ⇌ Arsenate [periplasm] | several | - | SEED_fig_6666666_304739_peg_2605 or SEED_fig_6666666_304739_peg_2997 | -
BTOHtex: Butanol transport via diffusion (extracellular to periplasm) | Butanol [extracellular space] ⇌ Butanol [periplasm] | several | - | SEED_fig_6666666_304739_peg_2605 or SEED_fig_6666666_304739_peg_2997 | -
CMtpp: Chloramphenicol transport via TolC system | Chloramphenicol [periplasm] + H+ [periplasm] → H+ [cytosol] + Chloramphenicol [extracellular space] | several | - | (SEED_fig_6666666_304739_peg_2547 and SEED_fig_6666666_304739_peg_316) or (SEED_fig_6666666_304739_peg_2548 and SEED_fig_6666666_304739_peg_316) or (SEED_fig_6666666_304739_peg_2547 and SEED_fig_6666666_304739_peg_2548 and SEED_fig_6666666_304739_peg_316) | -
CPGNtonex: Coprogen transport via ton system (extracellular) | Coprogen [extracellular space] + H+ [periplasm] → H+ [cytosol] + Coprogen [periplasm] | several | - | (SEED_fig_6666666_304739_peg_2731 and SEED_fig_6666666_304739_peg_38 and SEED_fig_6666666_304739_peg_41) or (SEED_fig_6666666_304739_peg_2971 and SEED_fig_6666666_304739_peg_41 and SEED_fig_6666666_304739_peg_757) or (SEED_fig_6666666_304739_peg_2970 and SEED_fig_6666666_304739_peg_2971 and SEED_fig_6666666_304739_peg_41 and SEED_fig_6666666_304739_peg_757) | -
CRO4tex: Cromate transport via diffusion (extracellular to periplasm) | Chromate [extracellular space] ⇌ Chromate [periplasm] | several | - | SEED_fig_6666666_304739_peg_2605 or SEED_fig_6666666_304739_peg_2997 | -
DOXRBCNtpp: Doxorubicin transport via TolC system | Doxorubicin [periplasm] + H+ [periplasm] → H+ [cytosol] + Doxorubicin [extracellular space] | several | - | (SEED_fig_6666666_304739_peg_2547 and SEED_fig_6666666_304739_peg_316) or (SEED_fig_6666666_304739_peg_2548 and SEED_fig_6666666_304739_peg_316) or (SEED_fig_6666666_304739_peg_2547 and SEED_fig_6666666_304739_peg_2548 and SEED_fig_6666666_304739_peg_316) | -
FE3DCITtonex: Ferric-dicitrate transport via ton system (extracellular) | Fe(III)dicitrate [extracellular space] + H+ [periplasm] → H+ [cytosol] + Fe(III)dicitrate [periplasm] | several | - | (SEED_fig_6666666_304739_peg_2971 and SEED_fig_6666666_304739_peg_41) or (SEED_fig_6666666_304739_peg_2970 and SEED_fig_6666666_304739_peg_2971 and SEED_fig_6666666_304739_peg_41) or (SEED_fig_6666666_304739_peg_1441 and SEED_fig_6666666_304739_peg_2731 and SEED_fig_6666666_304739_peg_38 and SEED_fig_6666666_304739_peg_41) | -
FEENTERtonex: Fe-enterobactin transport via ton system (extracellular) | Fe-enterobactin [extracellular space] + H+ [periplasm] → H+ [cytosol] + Fe-enterobactin [periplasm] | several | - | (SEED_fig_6666666_304739_peg_2971 and SEED_fig_6666666_304739_peg_41) or (SEED_fig_6666666_304739_peg_2121 and SEED_fig_6666666_304739_peg_2971 and SEED_fig_6666666_304739_peg_41) or (SEED_fig_6666666_304739_peg_2731 and SEED_fig_6666666_304739_peg_38 and SEED_fig_6666666_304739_peg_41) or (SEED_fig_6666666_304739_peg_2121 and SEED_fig_6666666_304739_peg_2970 and SEED_fig_6666666_304739_peg_2971 and SEED_fig_6666666_304739_peg_41) or (SEED_fig_6666666_304739_peg_217 and SEED_fig_6666666_304739_peg_2970 and SEED_fig_6666666_304739_peg_2971 and SEED_fig_6666666_304739_peg_41) or (SEED_fig_6666666_304739_peg_2970 and SEED_fig_6666666_304739_peg_2971 and SEED_fig_6666666_304739_peg_41 and SEED_fig_6666666_304739_peg_618) | -
FUSAtpp: Fusidic acid transport via TolC system | Fusidic acid [periplasm] + H+ [periplasm] → H+ [cytosol] + Fusidic acid [extracellular space] | several | - | (SEED_fig_6666666_304739_peg_2547 and SEED_fig_6666666_304739_peg_316) or (SEED_fig_6666666_304739_peg_2548 and SEED_fig_6666666_304739_peg_316) or (SEED_fig_6666666_304739_peg_2547 and SEED_fig_6666666_304739_peg_2548 and SEED_fig_6666666_304739_peg_316) | -
GUAtex: Guanine transport via diffusion (extracellular to periplasm) | Guanine [extracellular space] ⇌ Guanine [periplasm] | several | - | SEED_fig_6666666_304739_peg_2605 or SEED_fig_6666666_304739_peg_2997 | -
HCO3tex: Bicarbonate transport via diffusion (extracellular to periplasm) | Bicarbonate [extracellular space] ⇌ Bicarbonate [periplasm] | several | - | - | -
HPAtex: 4-hydroxyphenylacetate transport via diffusion (extracellular to periplasm) | 4-Hydroxyphenylacetate [extracellular space] ⇌ 4-Hydroxyphenylacetate [periplasm] | several | - | SEED_fig_6666666_304739_peg_1616 | -
MALTtexi: MaltoseMaltotriose transport via diffusion (extracellular to periplasm) irreversible | Maltose [extracellular space] → Maltose [periplasm] | several | - | - | -
MINCYCtpp: Minocycline transport via TolC system | H+ [periplasm] + Minocycline [periplasm] → H+ [cytosol] + Minocycline [extracellular space] | several | - | (SEED_fig_6666666_304739_peg_2547 and SEED_fig_6666666_304739_peg_316) or (SEED_fig_6666666_304739_peg_2548 and SEED_fig_6666666_304739_peg_316) or (SEED_fig_6666666_304739_peg_2547 and SEED_fig_6666666_304739_peg_2548 and SEED_fig_6666666_304739_peg_316) | -
N2tex: Nitrogen exchange, diffusion (extra-organism to periplasm) | Nitrogen [extracellular space] ⇌ Nitrogen [periplasm] | several | - | SEED_fig_6666666_304739_peg_2605 or SEED_fig_6666666_304739_peg_2997 | -
OXFOtex: Oxalate:Formate antiporter (extracellular to periplasm) | Oxalate [extracellular space] ⇌ Oxalate [periplasm] | several | - | SEED_fig_6666666_304739_peg_2605 or SEED_fig_6666666_304739_peg_2997 | -
PHEMEtiex: Protoheme transport irreversible out via diffusion (periplasm to extracellular) | Protoheme [periplasm] → Protoheme [extracellular space] | several | - | - | -
P_Xylt1: P Xylt1 | P-methyltoluene [extracellular space] ⇌ P-methyltoluene [periplasm] | several | - | - | -
SALCHS4FEtonex: Salmochelin S4 Fe III transport via ton system extracellular | H+ [periplasm] + Salmochelin-S4-Fe-III [extracellular space] → H+ [cytosol] + Salmochelin-S4-Fe-III [periplasm] | several | - | SEED_fig_6666666_304739_peg_217 or (SEED_fig_6666666_304739_peg_1368 and SEED_fig_6666666_304739_peg_2971 and SEED_fig_6666666_304739_peg_41) or (SEED_fig_6666666_304739_peg_2121 and SEED_fig_6666666_304739_peg_2971 and SEED_fig_6666666_304739_peg_41) or (SEED_fig_6666666_304739_peg_2970 and SEED_fig_6666666_304739_peg_2971 and SEED_fig_6666666_304739_peg_41) or (SEED_fig_6666666_304739_peg_1368 and SEED_fig_6666666_304739_peg_2970 and SEED_fig_6666666_304739_peg_2971 and SEED_fig_6666666_304739_peg_41) or (SEED_fig_6666666_304739_peg_2121 and SEED_fig_6666666_304739_peg_2970 and SEED_fig_6666666_304739_peg_2971 and SEED_fig_6666666_304739_peg_41) or (SEED_fig_6666666_304739_peg_217 and SEED_fig_6666666_304739_peg_2970 and SEED_fig_6666666_304739_peg_2971 and SEED_fig_6666666_304739_peg_41) or (SEED_fig_6666666_304739_peg_2970 and SEED_fig_6666666_304739_peg_2971 and SEED_fig_6666666_304739_peg_41 and SEED_fig_6666666_304739_peg_558) or (SEED_fig_6666666_304739_peg_2970 and SEED_fig_6666666_304739_peg_2971 and SEED_fig_6666666_304739_peg_41 and SEED_fig_6666666_304739_peg_618) | -
TOLtex: Toluene  outer membrane porin transport | Toluene [extracellular space] ⇌ Toluene [periplasm] | several | - | SEED_fig_6666666_304739_peg_2605 or SEED_fig_6666666_304739_peg_2997 | -
TTRCYCtpp: Tetracycline transport via TolC system | H+ [periplasm] + Tetracycline [periplasm] → H+ [cytosol] + Tetracycline [extracellular space] | several | - | (SEED_fig_6666666_304739_peg_2547 and SEED_fig_6666666_304739_peg_316) or (SEED_fig_6666666_304739_peg_2548 and SEED_fig_6666666_304739_peg_316) or (SEED_fig_6666666_304739_peg_2547 and SEED_fig_6666666_304739_peg_2548 and SEED_fig_6666666_304739_peg_316) | -
NOVBCNtex: Novobiocin transport via diffusion (extracellular to periplasm) | Novobiocin [extracellular space] ⇌ Novobiocin [periplasm] | several | - | none (spontaneous) | -
NOVBCNtpp: Novobiocin transport via TolC system | H+ [periplasm] + Novobiocin [periplasm] → H+ [cytosol] + Novobiocin [extracellular space] | several | - | (SEED_fig_6666666_304739_peg_2547 and SEED_fig_6666666_304739_peg_316) or (SEED_fig_6666666_304739_peg_2548 and SEED_fig_6666666_304739_peg_316) or (SEED_fig_6666666_304739_peg_2547 and SEED_fig_6666666_304739_peg_2548 and SEED_fig_6666666_304739_peg_316) | -
RFAMPtex: Rifampin transport via diffusion (extracellular to periplasm) | Rifampin [extracellular space] ⇌ Rifampin [periplasm] | several | - | none (spontaneous) | -
RFAMPtpp: Rifampin transport via TolC system | H+ [periplasm] + Rifampin [periplasm] → H+ [cytosol] + Rifampin [extracellular space] | several | - | (SEED_fig_6666666_304739_peg_2547 and SEED_fig_6666666_304739_peg_316) or (SEED_fig_6666666_304739_peg_2548 and SEED_fig_6666666_304739_peg_316) or (SEED_fig_6666666_304739_peg_2547 and SEED_fig_6666666_304739_peg_2548 and SEED_fig_6666666_304739_peg_316) | -